AGORA2 Lactobacillus plantarum 16: Folate metabolism
Organism: Lactobacillus plantarum 16
27 reactions and 31 genes.
Reactions are grouped by the subsystem they have in other AGORA2 strains.

- 5-formyltetrahydrofolate(2-) + L-glutamate ⇌ H+ + N-Formyl-L-glutamate + 5,6,7,8-Tetrahydrofolate in the cytoplasm. 5-Formyltetrahydrofolate:L-glutamate N-formiminotransferase, encoded by fmt or LP16_RS06225.
- 7,8-Dihydrofolate + H+ + NADPH ⇌ NADP+ + 5,6,7,8-Tetrahydrofolate in the cytoplasm. Dihydrofolate Reductase (EC 1.5.1.3), encoded by 1327988.3.1496_12.peg or 1327988.3.2295_12.peg.
- ATP + L-glutamate + 5,6,7,8-Tetrahydrofolate → ADP + H+ + phosphate + Tetrahydrofolyl-[Glu](2) in the cytoplasm. TetrahydrofolateL-glutamate gamma-ligase (ADP-forming) (EC 6.3.2.17), encoded by 1327988.3.1888_11_19.peg or 1327988.3.2668_11_19.peg.
- ATP + Formate + 5,6,7,8-Tetrahydrofolate → 10-Formyltetrahydrofolate + ADP + phosphate in the cytoplasm. Formate-Tetrahydrofolate Ligase (EC 6.3.2.17), encoded by WP_016527088.1 or LP16_RS06890.
- 10-Formyltetrahydrofolate + ATP + 4 L-glutamate → 10-formyltetrahydrofolate-[Glu](5) + ADP + 3 H2O + H+ + phosphate in the cytoplasm. Folylpolyglutamate Synthetase (10Fthf) (EC 6.3.2.17), encoded by (LP16_RS09210 or LP16_RS12985) and (LP16_RS09210 or LP16_RS12985).
- H2O + 5,10-Methenyltetrahydrofolate ⇌ 10-Formyltetrahydrofolate + H+ in the cytoplasm. Methenyltetrahydrofolate Cyclohydrolase (EC 3.5.4.9), encoded by WP_016527088.1 or LP16_RS06890 or (LP16_RS06145 and LP16_RS06145).
- 5-Formiminotetrahydrofolate + L-glutamate ⇌ N-Formimidoyl-L-glutamate + H+ + 5,6,7,8-Tetrahydrofolate in the cytoplasm. Glutamate formiminotransferase (EC 2.1.2.5) @ Glutamate formyltransferase, encoded by fmt or LP16_RS06225.
- Glycine + NAD+ + 5,6,7,8-Tetrahydrofolate → CO2 + 5,10-Methylenetetrahydrofolate + NADH + Ammonium in the cytoplasm. Glycine Cleavage System (EC 2.1.2.10), encoded by LP16_RS10765 or purN.
- 5-Methyltetrahydrofolate + NADP+ ⇌ 2 H+ + 5,10-Methylenetetrahydrofolate + NADPH in the cytoplasm. methylenetetrahydrofolate reductase NADPH2 (EC 1.5.1.20), encoded by LP16_RS05340.
- 5,10-Methylenetetrahydrofolate + NADP+ ⇌ 5,10-Methenyltetrahydrofolate + NADPH in the cytoplasm. Methylenetetrahydrofolate Dehydrogenase (NADP) (EC 1.5.1.5), encoded by LP16_RS06145 and LP16_RS06145.
- 5-formyltetrahydrofolate(2-) + H+ ⇌ H2O + 5,10-Methenyltetrahydrofolate in the cytoplasm. aminomethyltransferase, encoded by LP16_RS10765 or purN.
- N2-Formyl-N1-(5-phospho-D-ribosyl)glycinamide + 2 H+ + 5,6,7,8-Tetrahydrofolate ⇌ N1-(5-Phospho-D-ribosyl)glycinamide + H2O + 5,10-Methenyltetrahydrofolate in the cytoplasm. rxn03005, encoded by purN or LP16_RS10765.
- 7,8-dihydroneopterin 3-triphosphate(4-) + 3 H2O → Dihydroneopterin + 2 H+ + 3 phosphate in the cytoplasm. alkaline phosphatase (Dihydroneopterin) (EC 3.1.3.1), encoded by WP_003641685.1.
- Dihydroneopterin → 2-Amino-4-hydroxy-6-hydroxymethyl-7,8-dihydropteridine + glycolaldehyde in the cytoplasm. dihydroneopterin aldolase (EC 4.1.2.25), encoded by 1327988.3.2671_7.peg.
- 2-Amino-4-hydroxy-6-hydroxymethyl-7,8-dihydropteridine + 4-Aminobenzoate → Dihydropteroate + H2O in the cytoplasm. dihydropteroate synthase (EC 2.5.1.15), encoded by LP16_RS12975 or WP_003645467.1 or WP_003645965.1.
- ATP + Dihydropteroate + L-glutamate → ADP + 7,8-Dihydrofolate + H+ + phosphate in the cytoplasm. dihydrofolate synthase (EC 6.3.2.12), encoded by 1327988.3.1888_11_19.peg or 1327988.3.2668_11_19.peg.
- 7,8-Dihydrofolate + NADP+ ⇌ Folate + NADPH in the cytoplasm. dihydrofolate reductase (EC 1.5.1.3), encoded by LP16_RS07245 or C7M33_RS14180 or LP16_RS11220.
- 2-Amino-4-hydroxy-6-hydroxymethyl-7,8-dihydropteridine + ATP → 2-Amino-4-hydroxy-6-hydroxymethyl-7,8-dihydropteridine diphosphate + AMP + H+ in the cytoplasm. 2-amino-4-hydroxy-6-hydroxymethyldihydropteridine diphosphokinase (EC 2.7.6.3), encoded by 1327988.3.2669_1.peg or 1327988.3.2670.peg.
- 2-Amino-4-hydroxy-6-hydroxymethyl-7,8-dihydropteridine diphosphate + 4-Aminobenzoate → Dihydropteroate + Diphosphate in the cytoplasm. dihydropteroate synthase (EC 2.5.1.15), encoded by 1327988.3.2666.peg.
- meso-2,6-Diaminoheptanedioate + H2O + NADP+ ⇌ H+ + L-2-Amino-6-oxopimelate + NADPH + Ammonium in the cytoplasm. Meso-diaminopimelate D-dehydrogenase (EC 1.4.1.16), encoded by 1327988.3.1365.peg.
- 7,8-dihydroneopterin 3-triphosphate(4-) + H2O → Dihydroneopterin monophosphate + H+ + Diphosphate in the cytoplasm. Dihydroneopterin triphosphate pyrophosphatase (EC 3.6.1.-), no gene assigned.
- Dihydroneopterin monophosphate + H2O → Dihydroneopterin + phosphate in the cytoplasm. Dihydroneopterin monophosphate dephosphorylase (EC 3.6.1.-), no gene assigned.
- 5-formyltetrahydrofolate(2-) + ATP → ADP + 5,10-Methenyltetrahydrofolate + phosphate in the cytoplasm. 5-Formethyltetrahydrofolate Cyclo-Ligase (EC 6.3.3.2), encoded by WP_003645173.1 or LP16_RS06010.
- GTP + H2O → Formamidopyrimidine nucleoside triphosphate in the cytoplasm. GTP 7, 8-8, 9-Dihydrolase (EC 3.5.4.16), encoded by LP16_RS12990 or WP_003645562.1 or LP16_RS13115.
- Formamidopyrimidine nucleoside triphosphate + H2O → 2,5-Diaminopyrimidine nucleoside triphosphate + Formate + H+ in the cytoplasm. Formamidopyrimidine Nucleoside Triphosphate 7, 8-8, 9-Dihydrolase (EC 3.5.4.16), encoded by LP16_RS12990 or WP_003645562.1 or LP16_RS13115.
- 2,5-Diaminopyrimidine nucleoside triphosphate → 2,5-Diamino-6-(5-triphosphoryl-3,4-trihydroxy-2-oxopentyl)- amino-4-oxopyrimidine in the cytoplasm. GTP 7, 8-8, 9-Dihydrolase (EC 3.5.4.16), encoded by LP16_RS12990 or WP_003645562.1 or LP16_RS13115.
- 7,8-dihydroneopterin 3-triphosphate(4-) + H2O → 2,5-Diamino-6-(5-triphosphoryl-3,4-trihydroxy-2-oxopentyl)- amino-4-oxopyrimidine in the cytoplasm. 2-Amino-4-Hydroxy-6- (Erythro-1, 2, 3-Trihydroxypropyl) Dihydropteridine Triphosphate 7, 8-8, 9-Dihydrolase (EC 3.5.4.16), encoded by LP16_RS12990 or WP_003645562.1 or LP16_RS13115.

Genes: fmt, LP16_RS06225, WP_003641685.1, 1327988.3.1365.peg, LP16_RS07245, C7M33_RS14180, LP16_RS11220, 1327988.3.1496_12.peg, 1327988.3.2295_12.peg, 1327988.3.1888_11_19.peg, 1327988.3.2668_11_19.peg, 1327988.3.2671_7.peg, LP16_RS12975, WP_003645467.1, WP_003645965.1, 1327988.3.2666.peg, LP16_RS10765, purN, LP16_RS09210, LP16_RS12985, WP_003645173.1, LP16_RS06010, WP_016527088.1, LP16_RS06890, 1327988.3.2669_1.peg, 1327988.3.2670.peg, LP16_RS05340, LP16_RS06145, LP16_RS12990, WP_003645562.1, LP16_RS13115